2-Oxocarboxylic acid metabolism - Amycolatopsis orientalis
KEGG pathway aori01210
Organism: Amycolatopsis orientalis (Prokaryotes > Bacteria > Actinomycetota > Amycolatopsis)
Projected from a reference pathway through KEGG orthologs, so not all of it need apply to this organism.
Class: Pathway map

## Valine/isoleucine biosynthesis, pyruvate => valine / 2-oxobutanoate => isoleucine (module M00019, complete in this genome)
1) Pyruvate => (S)-2-Acetolactate. (S)-2-Acetolactate + CO2 <=> 2 Pyruvate (R00226, EC 2.2.1.6). Catalysed by acetolactate synthase I/II/III large subunit: SD37_07030, SD37_09110, SD37_14115, SD37_39380; acetolactate synthase I/III small subunit: SD37_09115.
2) (S)-2-Acetolactate <=> 3-Hydroxy-3-methyl-2-oxobutanoic acid (R05071, EC 1.1.1.86). Catalysed by ketol-acid reductoisomerase: SD37_09120.
3) 3-Hydroxy-3-methyl-2-oxobutanoic acid => (R)-2,3-Dihydroxy-3-methylbutanoate. (R)-2,3-Dihydroxy-3-methylbutanoate + NADP+ <=> 3-Hydroxy-3-methyl-2-oxobutanoic acid + NADPH + H+ (R04440, EC 1.1.1.86). Catalysed by ketol-acid reductoisomerase: SD37_09120.
  Alternative to steps 2-3: (S)-2-Acetolactate => (R)-2,3-Dihydroxy-3-methylbutanoate. (R)-2,3-Dihydroxy-3-methylbutanoate + NADP+ <=> (S)-2-Acetolactate + NADPH + H+ (R04439, EC 1.1.1.86). Catalysed by ketol-acid reductoisomerase: SD37_09120.
4) (R)-2,3-Dihydroxy-3-methylbutanoate => 3-Methyl-2-oxobutanoic acid. (R)-2,3-Dihydroxy-3-methylbutanoate <=> 3-Methyl-2-oxobutanoic acid + H2O (R04441, EC 4.2.1.9). Catalysed by dihydroxy-acid dehydratase: SD37_09100, SD37_18470.
5) 3-Methyl-2-oxobutanoic acid <=> L-Valine. L-Valine + 2-Oxoglutarate <=> 3-Methyl-2-oxobutanoic acid + L-Glutamate (R01214, EC 2.6.1.42). Catalysed by branched-chain amino acid aminotransferase: SD37_28100.
6) New starting compound: 2-Oxobutanoate => (S)-2-Aceto-2-hydroxybutanoate. Pyruvate + 2-Oxobutanoate <=> (S)-2-Aceto-2-hydroxybutanoate + CO2 (R08648, EC 2.2.1.6). Catalysed by acetolactate synthase I/II/III large subunit: SD37_07030, SD37_09110, SD37_14115, SD37_39380; acetolactate synthase I/III small subunit: SD37_09115.
7) (S)-2-Aceto-2-hydroxybutanoate <=> (R)-3-Hydroxy-3-methyl-2-oxopentanoate (R05069, EC 1.1.1.86). Catalysed by ketol-acid reductoisomerase: SD37_09120.
8) (R)-3-Hydroxy-3-methyl-2-oxopentanoate => (R)-2,3-Dihydroxy-3-methylpentanoate. (R)-2,3-Dihydroxy-3-methylpentanoate + NADP+ <=> (R)-3-Hydroxy-3-methyl-2-oxopentanoate + NADPH + H+ (R05068, EC 1.1.1.86). Catalysed by ketol-acid reductoisomerase: SD37_09120.
9) (R)-2,3-Dihydroxy-3-methylpentanoate => (S)-3-Methyl-2-oxopentanoic acid. (R)-2,3-Dihydroxy-3-methylpentanoate <=> (S)-3-Methyl-2-oxopentanoic acid + H2O (R05070, EC 4.2.1.9). Catalysed by dihydroxy-acid dehydratase: SD37_09100, SD37_18470.
10) (S)-3-Methyl-2-oxopentanoic acid <=> L-Isoleucine. L-Isoleucine + 2-Oxoglutarate <=> (S)-3-Methyl-2-oxopentanoic acid + L-Glutamate (R02199, EC 2.6.1.42). Catalysed by branched-chain amino acid aminotransferase: SD37_28100.

## Citrate cycle, first carbon oxidation, oxaloacetate => 2-oxoglutarate (module M00010, complete in this genome)
1) Oxaloacetate + Acetyl-CoA => Citrate. Citrate + CoA <=> Acetyl-CoA + H2O + Oxaloacetate (R00351, EC 2.3.3.1). Catalysed by citrate synthase: SD37_04290, SD37_04465.
2) Citrate => Isocitrate. Citrate <=> cis-Aconitate + H2O (R01325, EC 4.2.1.3). Catalysed by aconitate hydratase: SD37_19310. Then: Isocitrate <=> cis-Aconitate + H2O (R01900, EC 4.2.1.3). Catalysed by aconitate hydratase: SD37_19310. Alternatively: Citrate <=> Isocitrate (R01324, EC 4.2.1.3). Catalysed by aconitate hydratase: SD37_19310.
3) Isocitrate => 2-Oxoglutarate. Isocitrate + NADP+ <=> Oxalosuccinate + NADPH + H+ (R01899, EC 1.1.1.42). Catalysed by isocitrate dehydrogenase: SD37_37060. Then: Oxalosuccinate <=> 2-Oxoglutarate + CO2 (R00268, EC 1.1.1.42). Catalysed by isocitrate dehydrogenase: SD37_37060. Alternatively: Isocitrate + NADP+ <=> 2-Oxoglutarate + CO2 + NADPH + H+ (R00267, EC 1.1.1.42). Catalysed by isocitrate dehydrogenase: SD37_37060.

## Ornithine biosynthesis, glutamate => ornithine (module M00028, complete in this genome)
1) L-Glutamate => N-Acetyl-L-glutamate. Acetyl-CoA + L-Glutamate <=> CoA + N-Acetyl-L-glutamate (R00259, EC 2.3.1.1). Catalysed by amino-acid N-acetyltransferase: SD37_12320; glutamate N-acetyltransferase / amino-acid N-acetyltransferase: SD37_24910; N-acetylglutamate synthase: SD37_36135.
2) N-Acetyl-L-glutamate => N-Acetyl-L-glutamate 5-phosphate. ATP + N-Acetyl-L-glutamate <=> ADP + N-Acetyl-L-glutamate 5-phosphate (R02649, EC 2.7.2.8). Catalysed by acetylglutamate kinase: SD37_24905.
3) N-Acetyl-L-glutamate 5-phosphate => N-Acetyl-L-glutamate 5-semialdehyde. N-Acetyl-L-glutamate 5-semialdehyde + Orthophosphate + NADP+ <=> N-Acetyl-L-glutamate 5-phosphate + NADPH + H+ (R03443, EC 1.2.1.38). Catalysed by N-acetyl-gamma-glutamyl-phosphate reductase: SD37_24915.
4) N-Acetyl-L-glutamate 5-semialdehyde => N-Acetylornithine. N-Acetylornithine + 2-Oxoglutarate <=> N-Acetyl-L-glutamate 5-semialdehyde + L-Glutamate (R02283, EC 2.6.1.11). Catalysed by acetylornithine/N-succinyldiaminopimelate aminotransferase: SD37_24900.
5) N-Acetylornithine => L-Ornithine. N-Acetylornithine + L-Glutamate <=> L-Ornithine + N-Acetyl-L-glutamate (R02282, EC 2.3.1.35). Catalysed by glutamate N-acetyltransferase / amino-acid N-acetyltransferase: SD37_24910.

## Leucine biosynthesis, 2-oxoisovalerate => 2-oxoisocaproate (module M00432, complete in this genome)
1) 3-Methyl-2-oxobutanoic acid + Acetyl-CoA => alpha-Isopropylmalate. alpha-Isopropylmalate + CoA <=> Acetyl-CoA + 3-Methyl-2-oxobutanoic acid + H2O (R01213, EC 2.3.3.13). Catalysed by 2-isopropylmalate synthase: SD37_02285, SD37_09180, SD37_10800.
2) alpha-Isopropylmalate => (2R,3S)-3-Isopropylmalate. alpha-Isopropylmalate <=> 2-Isopropylmaleate + H2O (R03968, EC 4.2.1.33). Catalysed by 3-isopropylmalate/(R)-2-methylmalate dehydratase large subunit: SD37_30135; 3-isopropylmalate/(R)-2-methylmalate dehydratase small subunit: SD37_30130. Then: (2R,3S)-3-Isopropylmalate <=> 2-Isopropylmaleate + H2O (R04001, EC 4.2.1.33). Catalysed by 3-isopropylmalate/(R)-2-methylmalate dehydratase large subunit: SD37_30135; 3-isopropylmalate/(R)-2-methylmalate dehydratase small subunit: SD37_30130.
3) (2R,3S)-3-Isopropylmalate => 4-Methyl-2-oxopentanoate. (2R,3S)-3-Isopropylmalate + NAD+ <=> (2S)-2-Isopropyl-3-oxosuccinate + NADH + H+ (R04426, EC 1.1.1.85). Catalysed by 3-isopropylmalate dehydrogenase: SD37_09175. Then: 4-Methyl-2-oxopentanoate + CO2 <=> (2S)-2-Isopropyl-3-oxosuccinate (R01652). Non-enzymatic.

## Ectoine biosynthesis, aspartate => ectoine (module M00033, complete in this genome)
1) L-Aspartate => 4-Phospho-L-aspartate. ATP + L-Aspartate <=> ADP + 4-Phospho-L-aspartate (R00480, EC 2.7.2.4). Catalysed by aspartate kinase: SD37_02315, SD37_16925.
2) 4-Phospho-L-aspartate => L-Aspartate 4-semialdehyde. L-Aspartate 4-semialdehyde + Orthophosphate + NADP+ <=> 4-Phospho-L-aspartate + NADPH + H+ (R02291, EC 1.2.1.11). Catalysed by aspartate-semialdehyde dehydrogenase: SD37_02320.
3) L-Aspartate 4-semialdehyde => L-2,4-Diaminobutanoate. L-Glutamate + L-Aspartate 4-semialdehyde <=> 2-Oxoglutarate + L-2,4-Diaminobutanoate (R06977, EC 2.6.1.76). Catalysed by diaminobutyrate-2-oxoglutarate transaminase: SD37_03560, SD37_16935.
4) L-2,4-Diaminobutanoate => N(gamma)-Acetyldiaminobutyrate. L-2,4-Diaminobutanoate + Acetyl-CoA <=> N(gamma)-Acetyldiaminobutyrate + CoA (R06978, EC 2.3.1.178). Catalysed by L-2,4-diaminobutyric acid acetyltransferase: SD37_03555.
5) N(gamma)-Acetyldiaminobutyrate => Ectoine. N(gamma)-Acetyldiaminobutyrate <=> H2O + Ectoine (R06979, EC 4.2.1.108). Catalysed by L-ectoine synthase: ectC (SD37_03565).

## Isoleucine biosynthesis, pyruvate => 2-oxobutanoate (module M00535, partly present)
1) Pyruvate => (R)-2-Methylmalate. Reaction R07399. No gene is listed for this step.
2) (R)-2-Methylmalate => 2-Methylmaleate. (R)-2-Methylmalate <=> 2-Methylmaleate + H2O (R03896, EC 4.2.1.35). Catalysed by 3-isopropylmalate/(R)-2-methylmalate dehydratase large subunit: SD37_30135; 3-isopropylmalate/(R)-2-methylmalate dehydratase small subunit: SD37_30130.
3) 2-Methylmaleate => D-erythro-3-Methylmalate. 2-Methylmaleate + H2O <=> D-erythro-3-Methylmalate (R03898, EC 4.2.1.35). Catalysed by 3-isopropylmalate/(R)-2-methylmalate dehydratase large subunit: SD37_30135; 3-isopropylmalate/(R)-2-methylmalate dehydratase small subunit: SD37_30130.
4) D-erythro-3-Methylmalate => 2-Oxobutanoate. 2-Oxobutanoate + CO2 + NADH + H+ <=> D-erythro-3-Methylmalate + NAD+ (R00994, EC 1.1.1.85). Catalysed by 3-isopropylmalate dehydrogenase: SD37_09175.

## Further reactions
  Links 2-Oxoglutarate + L-Phenylalanine and L-Glutamate + Phenylpyruvate. L-Phenylalanine + 2-Oxoglutarate <=> Phenylpyruvate + L-Glutamate (R00694, EC 2.6.1.1). Catalysed by aspartate aminotransferase: SD37_16750, SD37_38085.
  Links 2-Oxoglutarate + L-Tyrosine and L-Glutamate + 3-(4-Hydroxyphenyl)pyruvate. L-Tyrosine + 2-Oxoglutarate <=> 3-(4-Hydroxyphenyl)pyruvate + L-Glutamate (R00734, EC 2.6.1.1). Catalysed by aspartate aminotransferase: SD37_16750, SD37_38085.
  2-Oxoglutarate => Succinyl-CoA. 2 Reduced ferredoxin + Succinyl-CoA + CO2 + 2 H+ <=> 2 Oxidized ferredoxin + 2-Oxoglutarate + CoA (R01197, EC 1.2.7.11, 1.2.7.3). Catalysed by 2-oxoglutarate/2-oxoacid ferredoxin oxidoreductase subunit alpha: SD37_38480; 2-oxoglutarate/2-oxoacid ferredoxin oxidoreductase subunit beta: SD37_11055, SD37_38485.
  2-Oxoglutarate => Succinyl-CoA. 2-Oxoglutarate + CoA + NAD+ <=> Succinyl-CoA + CO2 + NADH + H+ (R08549, EC 1.2.1.105). Catalysed by dihydrolipoyl dehydrogenase: SD37_28165, SD37_32275; multifunctional 2-oxoglutarate metabolism enzyme: kgd (SD37_06840).
  2-Oxoadipate => Glutaryl-CoA. 2-Oxoadipate + CoA + NAD+ <=> Glutaryl-CoA + CO2 + NADH + H+ (R01933, EC 1.2.1.-). Catalysed by dihydrolipoyl dehydrogenase: SD37_28165, SD37_32275.
  2-Oxoadipate <=> L-2-Aminoadipate. L-2-Aminoadipate + 2-Oxoglutarate <=> 2-Oxoadipate + L-Glutamate (R01939, EC 2.6.1.39). Catalysed by 2-aminoadipate transaminase: SD37_00060, SD37_18200.
  Pyruvate => Acetyl-CoA. Pyruvate + CoA + NAD+ <=> Acetyl-CoA + CO2 + NADH + H+ (R00209, EC 1.2.1.104). Catalysed by pyruvate dehydrogenase E1 component: SD37_28395; dihydrolipoyl dehydrogenase: SD37_28165, SD37_32275; pyruvate dehydrogenase E2 component (dihydrolipoyllysine-residue acetyltransferase): SD37_28170.
  Pyruvate => Acetyl-CoA. 2 Reduced ferredoxin + Acetyl-CoA + CO2 + 2 H+ <=> 2 Oxidized ferredoxin + Pyruvate + CoA (R01196, EC 1.2.7.11). Catalysed by 2-oxoglutarate/2-oxoacid ferredoxin oxidoreductase subunit alpha: SD37_38480; 2-oxoglutarate/2-oxoacid ferredoxin oxidoreductase subunit beta: SD37_11055, SD37_38485.
  3-Methyl-2-oxobutanoic acid => 2-Methylpropanoyl-CoA. 3-Methyl-2-oxobutanoic acid + CoA + NAD+ <=> 2-Methylpropanoyl-CoA + CO2 + NADH + H+ (R01210, EC 1.2.1.25). Catalysed by 2-oxoisovalerate dehydrogenase E1 component subunit alpha: SD37_00815, SD37_21390; 2-oxoisovalerate dehydrogenase E1 component subunit beta: SD37_00810, SD37_21395; dihydrolipoyl dehydrogenase: SD37_28165, SD37_32275; 2-oxoisovalerate dehydrogenase E2 component (dihydrolipoyl transacylase): SD37_00805, SD37_21400.
  2-Oxobutanoate <=> (S)-2-Aminobutanoate. (S)-2-Aminobutanoate + 2-Oxoglutarate <=> 2-Oxobutanoate + L-Glutamate (R10991, EC 2.6.1.42). Catalysed by branched-chain amino acid aminotransferase: SD37_28100.
  (S)-3-Methyl-2-oxopentanoic acid => (S)-2-Methylbutanoyl-CoA. (S)-3-Methyl-2-oxopentanoic acid + CoA + NAD+ <=> (S)-2-Methylbutanoyl-CoA + CO2 + NADH + H+ (R03171, EC 1.2.1.25). Catalysed by 2-oxoisovalerate dehydrogenase E1 component subunit alpha: SD37_00815, SD37_21390; 2-oxoisovalerate dehydrogenase E1 component subunit beta: SD37_00810, SD37_21395; dihydrolipoyl dehydrogenase: SD37_28165, SD37_32275; 2-oxoisovalerate dehydrogenase E2 component (dihydrolipoyl transacylase): SD37_00805, SD37_21400.
  Oxaloacetate <=> L-Aspartate. L-Aspartate + 2-Oxoglutarate <=> Oxaloacetate + L-Glutamate (R00355, EC 2.6.1.1). Catalysed by aspartate aminotransferase: SD37_16750, SD37_38085.
  alpha-Isopropylmalate => (2R,3S)-3-Isopropylmalate. (2R,3S)-3-Isopropylmalate <=> alpha-Isopropylmalate (R10170, EC 4.2.1.33). Catalysed by 3-isopropylmalate/(R)-2-methylmalate dehydratase large subunit: SD37_30135; 3-isopropylmalate/(R)-2-methylmalate dehydratase small subunit: SD37_30130.
  (2R,3S)-3-Isopropylmalate => 4-Methyl-2-oxopentanoate. (2R,3S)-3-Isopropylmalate + NAD+ <=> 4-Methyl-2-oxopentanoate + CO2 + NADH + H+ (R10052, EC 1.1.1.85). Catalysed by 3-isopropylmalate dehydrogenase: SD37_09175.
  4-Methyl-2-oxopentanoate <=> L-Leucine. L-Leucine + 2-Oxoglutarate <=> 4-Methyl-2-oxopentanoate + L-Glutamate (R01090, EC 2.6.1.42). Catalysed by branched-chain amino acid aminotransferase: SD37_28100.
  4-Methyl-2-oxopentanoate => 3-Methylbutanoyl-CoA. 4-Methyl-2-oxopentanoate + CoA + NAD+ <=> 3-Methylbutanoyl-CoA + CO2 + NADH + H+ (R01651, EC 1.2.1.25). Catalysed by 2-oxoisovalerate dehydrogenase E1 component subunit alpha: SD37_00815, SD37_21390; 2-oxoisovalerate dehydrogenase E1 component subunit beta: SD37_00810, SD37_21395; dihydrolipoyl dehydrogenase: SD37_28165, SD37_32275; 2-oxoisovalerate dehydrogenase E2 component (dihydrolipoyl transacylase): SD37_00805, SD37_21400.
  L-Alanine <=> Pyruvate. L-Alanine + Glyoxylate <=> Pyruvate + Glycine (R00369, EC 2.6.1.44, 2.6.1.-). Catalysed by alanine-glyoxylate transaminase / serine-glyoxylate transaminase / serine-pyruvate transaminase: SD37_17675; 2-aminoadipate transaminase: SD37_00060, SD37_18200.
  2-(2'-Methylthio)ethylmalic acid <=> 3-(2'-Methylthio)ethylmalic acid (R08620, EC 4.2.1.170). Catalysed by 3-isopropylmalate/(R)-2-methylmalate dehydratase large subunit: SD37_30135.
  Links 2-Oxo-5-methylthiopentanoic acid and Homomethionine. 2-Oxo-5-methylthiopentanoic acid + L-Amino acid <=> Homomethionine + 2-Oxo acid (R08622, EC 2.6.1.-). Catalysed by branched-chain amino acid aminotransferase: SD37_28100.
  2-(3'-Methylthio)propylmalic acid <=> 3-(3'-Methylthio)propylmalic acid (R08624, EC 4.2.1.170). Catalysed by 3-isopropylmalate/(R)-2-methylmalate dehydratase large subunit: SD37_30135.
  Links 2-Oxo-6-methylthiohexanoic acid and Dihomomethionine. 2-Oxo-6-methylthiohexanoic acid + L-Amino acid <=> Dihomomethionine + 2-Oxo acid (R08626, EC 2.6.1.-). Catalysed by branched-chain amino acid aminotransferase: SD37_28100.
  2-(4'-Methylthio)butylmalic acid <=> 3-(4'-Methylthio)butylmalic acid (R08628, EC 4.2.1.170). Catalysed by 3-isopropylmalate/(R)-2-methylmalate dehydratase large subunit: SD37_30135.
  2-(5'-Methylthio)pentylmalic acid <=> 3-(5'-Methylthio)pentylmalic acid (R08634, EC 4.2.1.170). Catalysed by 3-isopropylmalate/(R)-2-methylmalate dehydratase large subunit: SD37_30135.
  2-(6'-Methylthio)hexylmalic acid <=> 3-(6'-Methylthio)hexylmalic acid (R08641, EC 4.2.1.170). Catalysed by 3-isopropylmalate/(R)-2-methylmalate dehydratase large subunit: SD37_30135.
  2-(7'-Methylthio)heptylmalic acid <=> 3-(7'-Methylthio)heptylmalic acid (R08645, EC 4.2.1.170). Catalysed by 3-isopropylmalate/(R)-2-methylmalate dehydratase large subunit: SD37_30135.

## Modules complete in this genome
  Valine/isoleucine biosynthesis, pyruvate => valine / 2-oxobutanoate => isoleucine (M00019)
  Ornithine biosynthesis, glutamate => ornithine (M00028)
  Ectoine biosynthesis, aspartate => ectoine (M00033)
  Citrate cycle, first carbon oxidation, oxaloacetate => 2-oxoglutarate (M00010)
  Citrate cycle, second carbon oxidation, 2-oxoglutarate => oxaloacetate (M00011)
  Leucine biosynthesis, 2-oxoisovalerate => 2-oxoisocaproate (M00432)
  Pyruvate oxidation, pyruvate => acetyl-CoA (M00307)
